Triacylglycerol Degradation TG(18:2(9Z,12Z)/22:0/18:3(9Z,12Z,15Z)) (SMP0013170, PW014034)

Organism: Arabidopsis thaliana
Category: Metabolite Pathway / Metabolic

Description
In higher plants, the primary seed storage reserve is triacylglycerol rather than carbohydrates. Thus, triacylglycerol degradation is an important pathway from which plants obtain energy for growth. First, triacylglycerol lipase, an enzyme localized to the oil body (storage vacuole) membrane, catalyzes the conversion of a triglyceride into a 1,2-diglyceride. Second, the predicted enzyme diglyceride lipase (coloured orange in the image) is theorized to catalyze the conversion of a 1,2-diglyceride iinto a 2-acylglycerol. Third, a 2-acylglycerol is spontaneously converted into a 1-monoglyceride. Fourth, acylhydrolase catalyzes the conversion of a 1-monoglyceride into glycerol. Fifth, glycerol kinase catalyzes the conversion of glycerol into glycerol 3-phosphate. Sixth, glycerol-3-phosphate dehydrogenase (coloured dark green in the image), localized to the mitochondrial inner membrane, catalyzes the conversion of glycerol 3-phosphate into glycerone phosphate.

Proteins
glycerol kinase (NHO1, Q9M8L4); acylhydrolase (DSEL, O49523); glycerol 3-phosphate transporter (?, Z0Z000); glycerol-3-phosphate dehydrogenase (SDP6, Q9SS48); diglyceride lipase (?, Z0Z000); triacylglycerol lipase (SDP1, Q9LZA6)

Metabolites
Adenosine diphosphate; Adenosine triphosphate; Alpha-Linolenic acid; Behenic acid; DG(18:2(9Z,12Z)/22:0/0:0); Glycerol; Glycerol 3-phosphate; Glycerone phosphate; Hydrogen Ion; Linoleic acid; MG(0:0/22:0/0:0); MG(22:0/0:0/0:0); TG(18:2(9Z,12Z)/22:0/18:3(9Z,12Z,15Z)); Water; an electron-transfer quinone; electron-transfer quinol

Reactions and transport
1. Water + TG(18:2(9Z,12Z)/22:0/18:3(9Z,12Z,15Z)) => DG(18:2(9Z,12Z)/22:0/0:0) + Alpha-Linolenic acid + Hydrogen Ion; catalyst: triacylglycerol lipase (SDP1); EC 3.1.1.3
2. DG(18:2(9Z,12Z)/22:0/0:0) + Water => MG(0:0/22:0/0:0) + Linoleic acid + Hydrogen Ion; catalyst: diglyceride lipase (?); EC 3.1.1.34/3.1.1.79
3. MG(0:0/22:0/0:0) => MG(22:0/0:0/0:0); spontaneous
4. Water + MG(22:0/0:0/0:0) => Glycerol + Hydrogen Ion + Behenic acid; catalyst: acylhydrolase (DSEL); EC 3.1.1.23
5. Glycerol + Adenosine triphosphate <=> Adenosine diphosphate + Hydrogen Ion + Glycerol 3-phosphate; catalyst: glycerol kinase (NHO1); EC 2.7.1.30
6. Transport: Glycerol 3-phosphate [Cytosol] => Glycerol 3-phosphate [Mitochondrial Inner Membrane]; transporter: glycerol 3-phosphate transporter (?)
7. Glycerol 3-phosphate + an electron-transfer quinone => Glycerone phosphate + electron-transfer quinol; catalyst: glycerol-3-phosphate dehydrogenase (SDP6); EC 1.1.5.3

Linked pathways
diacylglycerol and triacylglycerol biosynthesis via TG(18:2(9Z,12Z)/22:0/18:3(9Z,12Z,15Z))

References
PMID 22303259, PMID 21477884, PMID 14756771, PMID 12586344, PMID 11130712, PMID 27862469, PMID 11130713